GCA_003697165.2 (dienerlab/2026_strain_course): sulfoquinovose degradation I
Organism: an organism or community that the file does not name
4 reactions and 5 genes.

- 6-deoxy-6-sulfo-D-glucopyranose <=> 6-deoxy-6-sulfo-D-fructofuranose in the cytosol. sulfoquinovose isomerase (EC 5.3.1.31), no gene assigned.
- ATP + 6-deoxy-6-sulfo-D-fructofuranose => H+ + ADP + 6-deoxy-1-O-phosphonato-6-sulfonato-D-fructofuranose in the cytosol. sulfofructose kinase (EC 2.7.1.184), encoded by CP033092_2_4412.
- 6-deoxy-1-O-phosphonato-6-sulfonato-D-fructofuranose => Glycerone-phosphate + 2-Hydroxy-3-oxopropane-1-sulfonate in the cytosol. sulfofructosephosphate aldolase (EC 4.1.2.57), encoded by CP033092_2_4410 or CP033092_2_465 or CP033092_2_574.
- H+ + NADH + 2-Hydroxy-3-oxopropane-1-sulfonate => NAD + 2,3-Dihydroxypropane-1-sulfonate in the cytosol. sulfolactaldehyde 3-reductase (EC 1.1.1.373), encoded by CP033092_2_4411.